One subsystem of iECS88_1305 (pascalaldo/bigg_models_data), a genome-scale metabolic model of an organism or community that the file does not name: 132 reactions and 50 genes.

reaction | equation | compartment | EC | gene rule | PMID
3-oxoacyl-[acyl-carrier-protein] reductase (n-C4:0) | Acetoacetyl-ACP + NADPH + H+ ⇌ (3R)-3-Hydroxyacyl-[acyl-carrier protein] + NADP+ | cytosol | 1.1.1.100 | ECS88_1107 | -
3-hydroxyacyl-[acyl-carrier-protein] dehydratase (n-C4:0) | (3R)-3-Hydroxyacyl-[acyl-carrier protein] → H2O + But-2-enoyl-[acyl-carrier protein] | cytosol | 4.2.1.58 | ECS88_0975 or ECS88_0191 | -
enoyl-[acyl-carrier-protein] reductase (NADH) (n-C4:0) | NADH + H+ + But-2-enoyl-[acyl-carrier protein] → NAD+ + Butyryl-ACP (n-C4:0ACP) | cytosol | 2.3.1.- | ECS88_1430 | -
3-oxoacyl-[acyl-carrier-protein] synthase (n-C6:0) | Butyryl-ACP (n-C4:0ACP) + H+ + Malonyl-[acyl-carrier protein] → CO2 + acyl carrier protein + 3-Oxohexanoyl-[acyl-carrier protein] | cytosol | 2.3.1.86 | ECS88_1109 or ECS88_2471 | -
3-oxoacyl-[acyl-carrier-protein] reductase (n-C6:0) | NADPH + H+ + 3-Oxohexanoyl-[acyl-carrier protein] ⇌ (R)-3-Hydroxyhexanoyl-[acyl-carrier protein] + NADP+ | cytosol | 1.1.1.100, 2.3.1.-, 2.3.1.85 | ECS88_1107 | -
3-hydroxyacyl-[acyl-carrier-protein] dehydratase (n-C6:0) | (R)-3-Hydroxyhexanoyl-[acyl-carrier protein] → H2O + trans-Hex-2-enoyl-[acyl-carrier protein] | cytosol | 2.3.1.-, 2.3.1.85, 2.3.1.86 | ECS88_0975 or ECS88_0191 | -
enoyl-[acyl-carrier-protein] reductase (NADH) (n-C6:0) | trans-Hex-2-enoyl-[acyl-carrier protein] + H+ + NADH → Hexanoyl-ACP (n-C6:0ACP) + NAD+ | cytosol | 2.3.1.- | ECS88_1430 | -
3-oxoacyl-[acyl-carrier-protein] synthase (n-C8:0) | Hexanoyl-ACP (n-C6:0ACP) + H+ + Malonyl-[acyl-carrier protein] → CO2 + acyl carrier protein + 3-Oxooctanoyl-[acyl-carrier protein] | cytosol | 2.3.1.86 | ECS88_2471 or ECS88_1109 | -
3-oxoacyl-[acyl-carrier-protein] reductase (n-C8:0) | NADPH + 3-Oxooctanoyl-[acyl-carrier protein] + H+ ⇌ (R)-3-Hydroxyoctanoyl-[acyl-carrier protein] + NADP+ | cytosol | 1.1.1.100, 2.3.1.-, 2.3.1.85 | ECS88_1107 | -
3-hydroxyacyl-[acyl-carrier-protein] dehydratase (n-C8:0) | (R)-3-Hydroxyoctanoyl-[acyl-carrier protein] → H2O + trans-Oct-2-enoyl-[acyl-carrier protein] | cytosol | 2.3.1.-, 2.3.1.85, 2.3.1.86 | ECS88_0975 or ECS88_0191 | -
enoyl-[acyl-carrier-protein] reductase (NADH) (n-C8:0) | trans-Oct-2-enoyl-[acyl-carrier protein] + NADH + H+ → NAD+ + Octanoyl-ACP (n-C8:0ACP) | cytosol | 2.3.1.- | ECS88_1430 | -
3-oxoacyl-[acyl-carrier-protein] synthase (n-C10:0) | H+ + Octanoyl-ACP (n-C8:0ACP) + Malonyl-[acyl-carrier protein] → 3-Oxodecanoyl-[acyl-carrier protein] + CO2 + acyl carrier protein | cytosol | 2.3.1.86 | ECS88_2471 or ECS88_1109 | -
3-oxoacyl-[acyl-carrier-protein] reductase (n-C10:0) | 3-Oxodecanoyl-[acyl-carrier protein] + H+ + NADPH ⇌ (R)-3-Hydroxydecanoyl-[acyl-carrier protein] + NADP+ | cytosol | 1.1.1.100, 2.3.1.-, 2.3.1.85 | ECS88_1107 | -
3-hydroxyacyl-[acyl-carrier-protein] dehydratase (n-C10:0) | (R)-3-Hydroxydecanoyl-[acyl-carrier protein] → H2O + trans-Dec-2-enoyl-[acyl-carrier protein] | cytosol | 2.3.1.-, 2.3.1.85, 2.3.1.86 | ECS88_0975 or ECS88_0191 | -
enoyl-[acyl-carrier-protein] reductase (NADH) (n-C10:0) | trans-Dec-2-enoyl-[acyl-carrier protein] + H+ + NADH → NAD+ + Decanoyl-ACP (n-C10:0ACP) | cytosol | 2.3.1.- | ECS88_1430 | -
3-oxoacyl-[acyl-carrier-protein] synthase (n-C12:0) | Decanoyl-ACP (n-C10:0ACP) + H+ + Malonyl-[acyl-carrier protein] → CO2 + 3-Oxododecanoyl-[acyl-carrier protein] + acyl carrier protein | cytosol | 2.3.1.86 | ECS88_1109 or ECS88_2471 | -
3-oxoacyl-[acyl-carrier-protein] reductase (n-C12:0) | 3-Oxododecanoyl-[acyl-carrier protein] + H+ + NADPH ⇌ (R)-3-Hydroxydodecanoyl-[acyl-carrier protein] + NADP+ | cytosol | 1.1.1.100, 2.3.1.-, 2.3.1.85 | ECS88_1107 | -
3-hydroxyacyl-[acyl-carrier-protein] dehydratase (n-C12:0) | (R)-3-Hydroxydodecanoyl-[acyl-carrier protein] → H2O + trans-Dodec-2-enoyl-[acyl-carrier protein] | cytosol | 2.3.1.-, 2.3.1.85, 2.3.1.86 | ECS88_0191 or ECS88_0975 | -
enoyl-[acyl-carrier-protein] reductase (NADH) (n-C12:0) | trans-Dodec-2-enoyl-[acyl-carrier protein] + NADH + H+ → Dodecanoyl-ACP (n-C12:0ACP) + NAD+ | cytosol | 2.3.1.- | ECS88_1430 | -
3-oxoacyl-[acyl-carrier-protein] synthase (n-C14:0) | Dodecanoyl-ACP (n-C12:0ACP) + H+ + Malonyl-[acyl-carrier protein] → CO2 + acyl carrier protein + 3-Oxotetradecanoyl-[acyl-carrier protein] | cytosol | 2.3.1.86 | ECS88_2471 or ECS88_1109 | -
3-oxoacyl-[acyl-carrier-protein] reductase (n-C14:0) | NADPH + H+ + 3-Oxotetradecanoyl-[acyl-carrier protein] ⇌ (R)-3-Hydroxytetradecanoyl-[acyl-carrier protein] + NADP+ | cytosol | 1.1.1.100, 2.3.1.-, 2.3.1.85 | ECS88_1107 | -
3-hydroxyacyl-[acyl-carrier-protein] dehydratase (n-C14:0) | (R)-3-Hydroxytetradecanoyl-[acyl-carrier protein] → H2O + trans-Tetradec-2-enoyl-[acyl-carrier protein] | cytosol | 2.3.1.-, 2.3.1.85, 2.3.1.86 | ECS88_0975 or ECS88_0191 | -
enoyl-[acyl-carrier-protein] reductase (NADH) (n-C14:0) | NADH + trans-Tetradec-2-enoyl-[acyl-carrier protein] + H+ → NAD+ + Myristoyl-ACP (n-C14:0ACP) | cytosol | 2.3.1.- | ECS88_1430 | -
3-oxoacyl-[acyl-carrier-protein] synthase (n-C16:0) | H+ + Myristoyl-ACP (n-C14:0ACP) + Malonyl-[acyl-carrier protein] → CO2 + acyl carrier protein + 3-Oxohexadecanoyl-[acyl-carrier protein] | cytosol | 2.3.1.86 | ECS88_2471 or ECS88_1109 | -
3-oxoacyl-[acyl-carrier-protein] reductase (n-C16:0) | NADPH + H+ + 3-Oxohexadecanoyl-[acyl-carrier protein] ⇌ NADP+ + R-3-hydroxypalmitoyl-[acyl-carrier protein] | cytosol | 1.1.1.100, 2.3.1.-, 2.3.1.85 | ECS88_1107 | -
3-hydroxyacyl-[acyl-carrier-protein] dehydratase (n-C16:0) | R-3-hydroxypalmitoyl-[acyl-carrier protein] → trans-Hexadec-2-enoyl-[acyl-carrier protein] + H2O | cytosol | 2.3.1.-, 2.3.1.85, 2.3.1.86 | ECS88_0975 or ECS88_0191 | -
enoyl-[acyl-carrier-protein] reductase (NADH) (n-C16:0) | trans-Hexadec-2-enoyl-[acyl-carrier protein] + H+ + NADH → NAD+ + Palmitoyl-ACP (n-C16:0ACP) | cytosol | 1.3.1.9 | ECS88_1430 | -
3-oxoacyl-[acyl-carrier-protein] synthase (n-C18:0) | Palmitoyl-ACP (n-C16:0ACP) + H+ + Malonyl-[acyl-carrier protein] → CO2 + 3-Oxooctadecanoyl-[acyl-carrier protein] + acyl carrier protein | cytosol | 2.3.1.41 | ECS88_1109 or ECS88_2471 | -
3-oxoacyl-[acyl-carrier-protein] reductase (n-C18:0) | 3-Oxooctadecanoyl-[acyl-carrier protein] + NADPH + H+ ⇌ (R)-3-Hydroxyoctadecanoyl-[acyl-carrier protein] + NADP+ | cytosol | 1.1.1.100 | ECS88_1107 | -
3-hydroxyacyl-[acyl-carrier-protein] dehydratase (n-C18:0) | (R)-3-Hydroxyoctadecanoyl-[acyl-carrier protein] → H2O + trans-octadec-2-enoyl-[acyl-carrier protein] | cytosol | 2.3.1.-, 4.2.1.-, 4.2.1.61 | ECS88_0975 or ECS88_0191 | -
enoyl-[acyl-carrier-protein] reductase (NADH) (n-C18:0) | NADH + trans-octadec-2-enoyl-[acyl-carrier protein] + H+ → NAD+ + Octadecanoyl-ACP (n-C18:0ACP) | cytosol | 1.3.1.9 | ECS88_1430 | -
enoyl-[acyl-carrier-protein] reductase (NADPH) (n-C18:0) | trans-octadec-2-enoyl-[acyl-carrier protein] + NADPH + H+ → NADP+ + Octadecanoyl-ACP (n-C18:0ACP) | cytosol | 1.3.1.10 | ECS88_1430 | -
acyl-[acyl-carrier-protein] synthetase (n-C14:0) | tetradecanoate (n-C14:0) + acyl carrier protein + ATP → AMP + Diphosphate + Myristoyl-ACP (n-C14:0ACP) | cytosol | 6.2.1.20 | ECS88_3131 and ECS88_1108 | -
fatty-acyl-ACP hydrolase | H2O + Myristoyl-ACP (n-C14:0ACP) → tetradecanoate (n-C14:0) + acyl carrier protein + H+ | cytosol | 3.1.2.14 | ECS88_0399 | -
acyl-[acyl-carrier-protein] synthetase  (n-C14:1) | ATP + tetradecenoate (n-C14:1) + acyl carrier protein → Diphosphate + AMP + cis-tetradec-7-enoyl-[acyl-carrier protein] (n-C14:1) | cytosol | 6.2.1.20 | ECS88_3131 and ECS88_1108 | -
3-oxoacyl-[acyl-carrier-protein] synthase (n-C16:1) | cis-tetradec-7-enoyl-[acyl-carrier protein] (n-C14:1) + H+ + Malonyl-[acyl-carrier protein] → 3-oxo-cis-palm-9-eoyl-[acyl-carrier protein] + CO2 + acyl carrier protein | cytosol | 2.3.1.41 | ECS88_2471 | -
3-oxoacyl-[acyl-carrier-protein] reductase (n-C16:1) | 3-oxo-cis-palm-9-eoyl-[acyl-carrier protein] + NADPH + H+ → (R)-3-hydroxy-cis-palm-9-eoyl-[acyl-carrier protein] + NADP+ | cytosol | 1.1.1.100 | ECS88_1107 | -
3-hydroxyacyl-[acyl-carrier-protein] dehydratase (n-C16:1) | (R)-3-hydroxy-cis-palm-9-eoyl-[acyl-carrier protein] → H2O + trans-3-cis-9-palmitoleoyl-[acyl-carrier protein] | cytosol | 4.2.1.61 | ECS88_0191 or ECS88_0975 | -
enoyl-[acyl-carrier-protein] reductase (NADH) (n-C16:1) | NADH + trans-3-cis-9-palmitoleoyl-[acyl-carrier protein] + H+ → NAD+ + cis-hexadec-9-enoyl-[acyl-carrier protein] (n-C16:1) | cytosol | 1.3.1.9 | ECS88_1430 | -
3-oxoacyl-[acyl-carrier-protein] synthase (n-C18:1) | H+ + cis-hexadec-9-enoyl-[acyl-carrier protein] (n-C16:1) + Malonyl-[acyl-carrier protein] → CO2 + 3-oxo-cis-vacc-11-enoyl-[acyl-carrier protein] + acyl carrier protein | cytosol | 2.3.1.179 | ECS88_1109 | -
3-oxoacyl-[acyl-carrier-protein] reductase (n-C18:1) | 3-oxo-cis-vacc-11-enoyl-[acyl-carrier protein] + NADPH + H+ → NADP+ + (R)-3-hydroxy-cis-vacc-11-enoyl-[acyl-carrier protein] | cytosol | 1.1.1.100 | ECS88_1107 | -
3-hydroxyacyl-[acyl-carrier-protein] dehydratase (n-C18:1) | (R)-3-hydroxy-cis-vacc-11-enoyl-[acyl-carrier protein] → H2O + trans-3-cis-11-vacceoyl-[acyl-carrier protein] | cytosol | 4.2.1.61 | ECS88_0975 or ECS88_0191 | -
enoyl-[acyl-carrier-protein] reductase (NADH) (n-C18:1) | trans-3-cis-11-vacceoyl-[acyl-carrier protein] + NADH + H+ → NAD+ + cis-octadec-11-enoyl-[acyl-carrier protein] (n-C18:1) | cytosol | 1.3.1.9 | ECS88_1430 | -
enoyl-[acyl-carrier-protein] reductase (NADPH) (n-C18:1) | trans-3-cis-11-vacceoyl-[acyl-carrier protein] + NADPH + H+ → cis-octadec-11-enoyl-[acyl-carrier protein] (n-C18:1) + NADP+ | cytosol | 1.3.1.10 | ECS88_1430 | -
acyl-[acyl-carrier-protein] synthetase  (n-C16:0) | ATP + acyl carrier protein + Hexadecanoate (n-C16:0) → Diphosphate + Palmitoyl-ACP (n-C16:0ACP) + AMP | cytosol | 6.2.1.20 | ECS88_3131 and ECS88_1108 | -
fatty-acyl-ACP hydrolase | H2O + Palmitoyl-ACP (n-C16:0ACP) → acyl carrier protein + H+ + Hexadecanoate (n-C16:0) | cytosol | 3.1.2.14 | ECS88_0399 | -
acyl-[acyl-carrier-protein] synthetase  (n-C16:1) | ATP + Hexadecenoate (n-C16:1) + acyl carrier protein → Diphosphate + AMP + cis-hexadec-9-enoyl-[acyl-carrier protein] (n-C16:1) | cytosol | - | ECS88_3131 and ECS88_1108 | -
fatty-acyl-ACP hydrolase | H2O + cis-hexadec-9-enoyl-[acyl-carrier protein] (n-C16:1) → Hexadecenoate (n-C16:1) + acyl carrier protein + H+ | cytosol | 3.1.2.14 | ECS88_0399 | -
acyl-[acyl-carrier-protein] synthetase  (n-C18:1) | acyl carrier protein + octadecenoate (n-C18:1) + ATP → Diphosphate + AMP + cis-octadec-11-enoyl-[acyl-carrier protein] (n-C18:1) | cytosol | - | ECS88_3131 and ECS88_1108 | -
acyl-[acyl-carrier-protein] synthetase  (n-C18:0) | ATP + octadecanoate (n-C18:0) + acyl carrier protein → AMP + Octadecanoyl-ACP (n-C18:0ACP) + Diphosphate | cytosol | 6.2.1.20 | ECS88_3131 and ECS88_1108 | -
acyl-[acyl-carrier-protein] synthetase  (n-C12:0) | acyl carrier protein + Dodecanoate (n-C12:0) + ATP → AMP + Diphosphate + Dodecanoyl-ACP (n-C12:0ACP) | cytosol | 6.2.1. | ECS88_3131 and ECS88_1108 | -
fatty-acyl-ACP hydrolase | Dodecanoyl-ACP (n-C12:0ACP) + H2O → acyl carrier protein + H+ + Dodecanoate (n-C12:0) | cytosol | 3.1.2.21 | ECS88_0399 | -
acyl-[acyl-carrier-protein] synthetase  (n-C10:0) | ATP + acyl carrier protein + Decanoate (n-C10:0) → Diphosphate + AMP + Decanoyl-ACP (n-C10:0ACP) | cytosol | 6.2.1.20 | ECS88_3131 and ECS88_1108 | -
fatty-acyl-ACP hydrolase | Decanoyl-ACP (n-C10:0ACP) + H2O → Decanoate (n-C10:0) + acyl carrier protein + H+ | cytosol | 3.1.2.21 | ECS88_0399 | -
acyl-[acyl-carrier-protein] synthetase  (n-C8:0) | ATP + acyl carrier protein + octanoate (n-C8:0) → Diphosphate + AMP + Octanoyl-ACP (n-C8:0ACP) | cytosol | 6.2.1. | ECS88_3131 and ECS88_1108 | -
fatty-acyl-ACP hydrolase | H2O + Octanoyl-ACP (n-C8:0ACP) → acyl carrier protein + H+ + octanoate (n-C8:0) | cytosol | 3.1.2.21 | ECS88_0399 | -
enoyl-[acyl-carrier-protein] reductase (NADPH) (n-C16:1) | trans-3-cis-9-palmitoleoyl-[acyl-carrier protein] + NADPH + H+ → NADP+ + cis-hexadec-9-enoyl-[acyl-carrier protein] (n-C16:1) | cytosol | 1.3.1.10 | ECS88_1430 | -
fatty-acyl-ACP hydrolase | H2O + cis-tetradec-7-enoyl-[acyl-carrier protein] (n-C14:1) → tetradecenoate (n-C14:1) + acyl carrier protein + H+ | cytosol | 3.1.2.14 | ECS88_0399 | -
enoyl-[acyl-carrier-protein] reductase (NADPH) (n-C16:0) | trans-Hexadec-2-enoyl-[acyl-carrier protein] + NADPH + H+ → Palmitoyl-ACP (n-C16:0ACP) + NADP+ | cytosol | 1.3.1.10 | ECS88_1430 | -
enoyl-[acyl-carrier-protein] reductase (NADPH) (n-C14:0) | trans-Tetradec-2-enoyl-[acyl-carrier protein] + NADPH + H+ → NADP+ + Myristoyl-ACP (n-C14:0ACP) | cytosol | 2.3.1.86 | ECS88_1430 | -
enoyl-[acyl-carrier-protein] reductase (NADPH) (n-C12:0) | trans-Dodec-2-enoyl-[acyl-carrier protein] + NADPH + H+ → Dodecanoyl-ACP (n-C12:0ACP) + NADP+ | cytosol | 2.3.1.86 | ECS88_1430 | -
enoyl-[acyl-carrier-protein] reductase (NADPH) (n-C10:0) | trans-Dec-2-enoyl-[acyl-carrier protein] + NADPH + H+ → Decanoyl-ACP (n-C10:0ACP) + NADP+ | cytosol | 2.3.1.86 | ECS88_1430 | -
trans-2-decenoyl-ACP isomerase | trans-Dec-2-enoyl-[acyl-carrier protein] ⇌ cis-dec-3-enoyl-[acyl-carrier protein] (n-C10:1) | cytosol | - | ECS88_0975 | -
3-oxoacyl-[acyl-carrier-protein] synthase (n-C12:1) | H+ + Malonyl-[acyl-carrier protein] + cis-dec-3-enoyl-[acyl-carrier protein] (n-C10:1) → 3-oxo-cis-dodec-5-enoyl-[acyl-carrier protein] + CO2 + acyl carrier protein | cytosol | 2.3.1.41 | ECS88_2471 | -
3-oxoacyl-[acyl-carrier-protein] reductase (n-C12:1) | 3-oxo-cis-dodec-5-enoyl-[acyl-carrier protein] + NADPH + H+ → NADP+ + (R)-3-hydroxy-cis-dodec-5-enoyl-[acyl-carrier protein] | cytosol | 1.1.1.100 | ECS88_1107 | -
3-hydroxyacyl-[acyl-carrier-protein] dehydratase (n-C12:1) | (R)-3-hydroxy-cis-dodec-5-enoyl-[acyl-carrier protein] → H2O + trans-3-cis-5-dodecenoyl-[acyl-carrier protein] | cytosol | 4.2.1.61 | ECS88_0191 or ECS88_0975 | -
enoyl-[acyl-carrier-protein] reductase (NADH) (n-C12:1) | NADH + H+ + trans-3-cis-5-dodecenoyl-[acyl-carrier protein] → NAD+ + cis-dodec-5-enoyl-[acyl-carrier protein] (n-C12:1) | cytosol | 1.3.1.9 | ECS88_1430 | -
3-oxoacyl-[acyl-carrier-protein] synthase (n-C14:1) | H+ + cis-dodec-5-enoyl-[acyl-carrier protein] (n-C12:1) + Malonyl-[acyl-carrier protein] → CO2 + acyl carrier protein + 3-oxo-cis-myristol-7-eoyl-[acyl-carrier protein] | cytosol | 2.3.1.41 | ECS88_2471 | -
3-oxoacyl-[acyl-carrier-protein] reductase (n-C14:1) | NADPH + H+ + 3-oxo-cis-myristol-7-eoyl-[acyl-carrier protein] → NADP+ + (R)-3-hydroxy-cis-myristol-7-eoyl-[acyl-carrier protein] | cytosol | 1.1.1.100 | ECS88_1107 | -
3-hydroxyacyl-[acyl-carrier-protein] dehydratase (n-C14:1) | (R)-3-hydroxy-cis-myristol-7-eoyl-[acyl-carrier protein] → trans-3-cis-7-myristoleoyl-[acyl-carrier protein] + H2O | cytosol | 4.2.1.61 | ECS88_0975 or ECS88_0191 | -
enoyl-[acyl-carrier-protein] reductase (NADH) (n-C14:1) | trans-3-cis-7-myristoleoyl-[acyl-carrier protein] + NADH + H+ → NAD+ + cis-tetradec-7-enoyl-[acyl-carrier protein] (n-C14:1) | cytosol | 1.3.1.9 | ECS88_1430 | -
enoyl-[acyl-carrier-protein] reductase (NADPH) (n-C14:1) | trans-3-cis-7-myristoleoyl-[acyl-carrier protein] + NADPH + H+ → cis-tetradec-7-enoyl-[acyl-carrier protein] (n-C14:1) + NADP+ | cytosol | 1.3.1.10 | ECS88_1430 | -
enoyl-[acyl-carrier-protein] reductase (NADPH) (n-C12:1) | NADPH + H+ + trans-3-cis-5-dodecenoyl-[acyl-carrier protein] → cis-dodec-5-enoyl-[acyl-carrier protein] (n-C12:1) + NADP+ | cytosol | 1.3.1.10 | ECS88_1430 | -
enoyl-[acyl-carrier-protein] reductase (NADPH) (n-C8:0) | trans-Oct-2-enoyl-[acyl-carrier protein] + NADPH + H+ → NADP+ + Octanoyl-ACP (n-C8:0ACP) | cytosol | 2.3.1.86 | ECS88_1430 | -
enoyl-[acyl-carrier-protein] reductase (NADPH) (n-C6:0) | trans-Hex-2-enoyl-[acyl-carrier protein] + NADPH + H+ → Hexanoyl-ACP (n-C6:0ACP) + NADP+ | cytosol | 2.3.1.86 | ECS88_1430 | -
enoyl-[acyl-carrier-protein] reductase (NADPH) (n-C4:0) | NADPH + H+ + But-2-enoyl-[acyl-carrier protein] → NADP+ + Butyryl-ACP (n-C4:0ACP) | cytosol | 2.3.1.86 | ECS88_1430 | -
D-alanine-D-alanine ligase (reversible) | ATP + 2 D-Alanine ⇌ Phosphate + D-Alanyl-D-alanine + ADP + H+ | cytosol | 6.3.2.4 | ECS88_0375 or ECS88_0095 | -
UDP-N-acetylmuramoyl-L-alanyl-D-glutamyl-meso-2,6-diaminopimeloyl-D-alanyl-D-alanine synthetase | UDP-N-acetylmuramoyl-L-alanyl-D-gamma-glutamyl-meso-2,6-diaminopimelate + ATP + D-Alanyl-D-alanine → Phosphate + ADP + UDP-N-acetylmuramoyl-L-alanyl-D-glutamyl-meso-2,6-diaminopimeloyl-D-alanyl-D-alanine + H+ | cytosol | 6.3.2.10 | ECS88_0089 | -
phospho-N-acetylmuramoyl-pentapeptide-transferase (meso-2,6-diaminopimelate) | UDP-N-acetylmuramoyl-L-alanyl-D-glutamyl-meso-2,6-diaminopimeloyl-D-alanyl-D-alanine + Undecaprenyl phosphate → Undecaprenyl-diphospho-N-acetylmuramoyl-L-alanyl-D-glutamyl-meso-2,6-diaminopimeloyl-D-alanyl-D-alanine + UMP | cytosol | 2.7.8.13 | ECS88_0090 | -
UDP-N-acetylglucosamine-N-acetylmuramyl-(pentapeptide)pyrophosphoryl-undecaprenol N-acetylglucosamine transferase | Undecaprenyl-diphospho-N-acetylmuramoyl-L-alanyl-D-glutamyl-meso-2,6-diaminopimeloyl-D-alanyl-D-alanine + UDP-N-acetyl-D-glucosamine → Undecaprenyl-diphospho-N-acetylmuramoyl-(N-acetylglucosamine)-L-ala-D-glu-meso-2,6-diaminopimeloyl-D-ala-D-ala + UDP + H+ | cytosol | 2.4.1.227 | ECS88_0093 | -
Ethanolamine ammonia-lyase | Ethanolamine → Ammonium + Acetaldehyde | cytosol | 4.3.1.7 | ECS88_2628 and ECS88_2629 | -
fatty-acid-CoA ligase (decanoate transport via vectoral Co-A coupling) | ATP [cytosol] + H+ [periplasm] + Decanoate (n-C10:0) [periplasm] + CoA [cytosol] → AMP [cytosol] + Diphosphate [cytosol] + H+ [cytosol] + Decanoyl-CoA (n-C10:0CoA) [cytosol] | several | - | ECS88_1857 or ECS88_1752 | -
fatty-acid-CoA thioesterase (decanoate) | H2O + Decanoyl-CoA (n-C10:0CoA) → Decanoate (n-C10:0) + H+ + CoA | cytosol | 3.1.2.2 | ECS88_0449 | -
fatty-acid-CoA ligase (dodecanoate transport via vectoral Co-A coupling) | H+ [periplasm] + Dodecanoate (n-C12:0) [periplasm] + CoA [cytosol] + ATP [cytosol] → AMP [cytosol] + Dodecanoyl-CoA (n-C12:0CoA) [cytosol] + H+ [cytosol] + Diphosphate [cytosol] | several | - | ECS88_1752 or ECS88_1857 | -
fatty-acid-CoA thioesterase (dodecanoate) | Dodecanoyl-CoA (n-C12:0CoA) + H2O → H+ + CoA + Dodecanoate (n-C12:0) | cytosol | 3.1.2.2 | ECS88_0449 | -
fatty-acid-CoA ligase (tetradecanoate transport via vectoral Co-A coupling) | ATP [cytosol] + tetradecanoate (n-C14:0) [periplasm] + CoA [cytosol] + H+ [periplasm] → AMP [cytosol] + Tetradecanoyl-CoA (n-C14:0CoA) [cytosol] + H+ [cytosol] + Diphosphate [cytosol] | several | - | ECS88_1752 or ECS88_1857 | -
fatty-acid-CoA thioesterase (tetradecanoate) | Tetradecanoyl-CoA (n-C14:0CoA) + H2O → tetradecanoate (n-C14:0) + H+ + CoA | cytosol | 3.1.2.2 | ECS88_0449 | -
fatty-acid-CoA ligase (tetradecenoate transport via vectoral Co-A coupling) | H+ [periplasm] + tetradecenoate (n-C14:1) [periplasm] + CoA [cytosol] + ATP [cytosol] → AMP [cytosol] + Tetradecenoyl-CoA (n-C14:1CoA) [cytosol] + H+ [cytosol] + Diphosphate [cytosol] | several | - | ECS88_1752 or ECS88_1857 | -
fatty-acid-CoA thioesterase (tetradecenoate) | Tetradecenoyl-CoA (n-C14:1CoA) + H2O → tetradecenoate (n-C14:1) + H+ + CoA | cytosol | - | ECS88_0449 | -
fatty-acid-CoA ligase (hexadecanoate transport via vectoral Co-A coupling) | H+ [periplasm] + Hexadecanoate (n-C16:0) [periplasm] + CoA [cytosol] + ATP [cytosol] → Palmitoyl-CoA (n-C16:0CoA) [cytosol] + Diphosphate [cytosol] + AMP [cytosol] + H+ [cytosol] | several | - | ECS88_1752 or ECS88_1857 | -
fatty-acid-CoA thioesterase (hexadecanoate) | Palmitoyl-CoA (n-C16:0CoA) + H2O → H+ + Hexadecanoate (n-C16:0) + CoA | cytosol | 3.1.2.2, 3.1.2.22 | ECS88_0449 | -
fatty-acid-CoA ligase (hexadecenoate transport via vectoral Co-A coupling) | Hexadecenoate (n-C16:1) [periplasm] + ATP [cytosol] + CoA [cytosol] + H+ [periplasm] → Diphosphate [cytosol] + AMP [cytosol] + H+ [cytosol] + Hexadecenoyl-CoA (n-C16:1CoA) [cytosol] | several | - | ECS88_1857 or ECS88_1752 | -
fatty-acid-CoA thioesterase (hexadecenoate) | Hexadecenoyl-CoA (n-C16:1CoA) + H2O → H+ + Hexadecenoate (n-C16:1) + CoA | cytosol | - | ECS88_0449 | -
fatty-acid-CoA ligase (octadecanoate transport via vectoral Co-A coupling) | ATP [cytosol] + octadecanoate (n-C18:0) [periplasm] + CoA [cytosol] + H+ [periplasm] → Stearoyl-CoA (n-C18:0CoA) [cytosol] + AMP [cytosol] + H+ [cytosol] + Diphosphate [cytosol] | several | - | ECS88_1752 or ECS88_1857 | -
fatty-acid-CoA thioesterase (octadecanoate) | Stearoyl-CoA (n-C18:0CoA) + H2O → octadecanoate (n-C18:0) + H+ + CoA | cytosol | 3.1.2.2 | ECS88_0449 | -
fatty-acid-CoA ligase (octadecenoate transport via vectoral Co-A coupling) | ATP [cytosol] + octadecenoate (n-C18:1) [periplasm] + CoA [cytosol] + H+ [periplasm] → Octadecenoyl-CoA (n-C18:1CoA) [cytosol] + AMP [cytosol] + H+ [cytosol] + Diphosphate [cytosol] | several | - | ECS88_1857 or ECS88_1752 | -
fatty-acid-CoA thioesterase (octadecenoate) | Octadecenoyl-CoA (n-C18:1CoA) + H2O → H+ + octadecenoate (n-C18:1) + CoA | cytosol | - | ECS88_0449 | -
fatty-acid-CoA ligase (hexanoate transport via vectoral Co-A coupling) | H+ [periplasm] + Hexanoate (n-C6:0) [periplasm] + CoA [cytosol] + ATP [cytosol] → AMP [cytosol] + Diphosphate [cytosol] + Hexanoyl-CoA (n-C6:0CoA) [cytosol] + H+ [cytosol] | several | - | ECS88_1857 or ECS88_1752 | -
fatty-acid-CoA thioesterase (hexanoate) | Hexanoyl-CoA (n-C6:0CoA) + H2O → H+ + Hexanoate (n-C6:0) + CoA | cytosol | - | ECS88_0449 | -
fatty-acid-CoA ligase (octanoate transport via vectoral Co-A coupling) | H+ [periplasm] + octanoate (n-C8:0) [periplasm] + CoA [cytosol] + ATP [cytosol] → Diphosphate [cytosol] + AMP [cytosol] + Octanoyl-CoA (n-C8:0CoA) [cytosol] + H+ [cytosol] | several | - | ECS88_1857 or ECS88_1752 | -
fatty-acid-CoA thioesterase (octanoate) | H2O + Octanoyl-CoA (n-C8:0CoA) → H+ + octanoate (n-C8:0) + CoA | cytosol | - | ECS88_0449 | -
glucosamine-1-phosphate N-acetyltransferase | D-Glucosamine 1-phosphate + Acetyl-CoA → N-Acetyl-D-glucosamine 1-phosphate + H+ + CoA | cytosol | 2.3.1.157, 2.3.1.4 | ECS88_4152 | -
UDP-N-acetylglucosamine diphosphorylase | UTP + N-Acetyl-D-glucosamine 1-phosphate + H+ → Diphosphate + UDP-N-acetyl-D-glucosamine | cytosol | 2.7.7.23 | ECS88_4152 | -
UDP-N-acetylglucosamine:undecaprenylphosphate N-acetylglucosamine -1-phosphate transferase | UDP-N-acetyl-D-glucosamine + Undecaprenyl phosphate → Undecaprenyl diphospho N-acetyl-glucosamine + UMP | cytosol | - | ECS88_4206 | -
UDP-N-acetyl-D-mannosaminuronic acid transferase | Undecaprenyl diphospho N-acetyl-glucosamine + UDP-N-acetyl-D-mannosaminouronate → UDP + H+ + Undecaprenyl-diphospho-N-acetylglucosamine-N-acetylmannosaminuronate | cytosol | 2.4.1.180 | ECS88_4218 | -
dTDP-N-4-acetamido-4,6-dideoxy-D-galactose transferase | dTDP-4-acetamido-4,6-dideoxy-D-galactose + Undecaprenyl-diphospho-N-acetylglucosamine-N-acetylmannosaminuronate → dTDP + H+ + Undecaprenyl-diphospho N-acetylglucosamine-N-acetylmannosaminuronate-N-acetamido-4,6-dideoxy-D-galactose | cytosol | 2.4.1.325 | ECS88_4215 | -
UDP-N-acetylglucosamine 2-epimerase | UDP-N-acetyl-D-glucosamine ⇌ UDP-N-acetyl-D-mannosamine | cytosol | 5.1.3.14 | ECS88_4208 | -
UDP-N-acetyl-D-mannosamine oxidoreductase | 2 NAD+ + UDP-N-acetyl-D-mannosamine + H2O → UDP-N-acetyl-D-mannosaminouronate + 3 H+ + 2 NADH | cytosol | 1.1.1.336 | ECS88_4209 | -
UDP-N-acetylglucosamine 1-carboxyvinyltransferase | Phosphoenolpyruvate + UDP-N-acetyl-D-glucosamine → Phosphate + UDP-N-acetyl-3-O-(1-carboxyvinyl)-D-glucosamine | cytosol | 2.5.1.7 | ECS88_3571 | -
UDP-N-acetylenolpyruvoylglucosamine reductase | UDP-N-acetyl-3-O-(1-carboxyvinyl)-D-glucosamine + NADPH + H+ → UDP-N-acetylmuramate + NADP+ | cytosol | 1.3.1.98 | ECS88_4436 | -
UDP-N-acetylmuramoyl-L-alanine synthetase | ATP + UDP-N-acetylmuramate + L-Alanine → Phosphate + ADP + UDP-N-acetylmuramoyl-L-alanine + H+ | cytosol | 6.3.2.8 | ECS88_0094 | -
UDP-N-acetylmuramoyl-L-alanyl-D-glutamate synthetase | D-Glutamate + ATP + UDP-N-acetylmuramoyl-L-alanine → Phosphate + ADP + H+ + UDP-N-acetylmuramoyl-L-alanyl-D-glutamate | cytosol | 6.3.2.9 | ECS88_0091 | -
UDP-N-acetylmuramoyl-L-alanyl-D-glutamyl-meso-2,6-diaminopimelate synthetase | UDP-N-acetylmuramoyl-L-alanyl-D-glutamate + meso-2,6-Diaminoheptanedioate + ATP → Phosphate + UDP-N-acetylmuramoyl-L-alanyl-D-gamma-glutamyl-meso-2,6-diaminopimelate + H+ + ADP | cytosol | 6.3.2.13 | ECS88_0088 | -
glucose-1-phosphate thymidylyltransferase | dTTP + H+ + D-Glucose 1-phosphate → dTDPglucose + Diphosphate | cytosol | 2.7.7.24 | ECS88_4211 | -
dTDPglucose 4,6-dehydratase | dTDPglucose → H2O + dTDP-4-dehydro-6-deoxy-D-glucose | cytosol | 4.2.1.46 | ECS88_4210 or ECS88_2138 | -
dTDP-4-amino-4,6-dideoxy-D-glucose transaminase | dTDP-4-dehydro-6-deoxy-D-glucose + L-Glutamate → dTDP-4-amino-4,6-dideoxy-D-galactose + 2-Oxoglutarate | cytosol | 2.6.1.59 | ECS88_4213 | -
dTDP-4-amino-4,6-dideoxy-D-glucose acetyltransferase | Acetyl-CoA + dTDP-4-amino-4,6-dideoxy-D-galactose → dTDP-4-acetamido-4,6-dideoxy-D-galactose + H+ + CoA | cytosol | 2.3.1.210 | ECS88_4212 | -
UTP-glucose-1-phosphate uridylyltransferase (irreversible) | UTP + H+ + D-Glucose 1-phosphate → Diphosphate + UDPglucose | cytosol | 2.7.7.64, 2.7.7.9 | ECS88_1304 | -
UDPglucose 6-dehydrogenase | 2 NAD+ + UDPglucose + H2O → UDP-D-glucuronate + 3 H+ + 2 NADH | cytosol | 1.1.1.22 | ECS88_2127 | -
glutamine-fructose-6-phosphate transaminase | D-Fructose 6-phosphate + L-Glutamine → L-Glutamate + D-Glucosamine 6-phosphate | cytosol | 2.6.1.16 | ECS88_4151 | -
phosphoglucosamine mutase | D-Glucosamine 1-phosphate ⇌ D-Glucosamine 6-phosphate | cytosol | 5.4.2.10 | ECS88_3558 | -
glutamate racemase | D-Glutamate ⇌ L-Glutamate | cytosol | 5.1.1.3 | ECS88_4426 | -
myo-inositol 1-phosphatase | H2O + 1D-myo-Inositol 1-phosphate → Phosphate + myo-Inositol | cytosol | 3.1.3.25 | ECS88_2709 | -
undecaprenyl-diphosphatase | Undecaprenyl diphosphate + H2O → Phosphate + H+ + Undecaprenyl phosphate | cytosol | - | ECS88_0858 or ECS88_1418 or ECS88_3455 | -
Undecaprenyl phosphate 4-amino-4-deoxy L-arabinose synthase | uridine 5''-diphospho-{beta}-4-deoxy-4-amino-L-arabinose + Undecaprenyl phosphate → undecaprenyl phosphate-4-amino-4-deoxy-L-arabinose + UDP | cytosol | - | ECS88_2403 | -
undecaprenyl-diphosphatase (periplasm) | Undecaprenyl diphosphate + H2O → H+ + Phosphate + Undecaprenyl phosphate | periplasm | - | ECS88_1418 or ECS88_3455 or ECS88_0858 | -
GDP-4-dehydro-6-deoxy-D-mannose epimerase | GDP-4-dehydro-6-deoxy-D-mannose → GDP-4-oxo-L-fucose | cytosol | 5 | ECS88_2149 | -
GDP-4-oxo-L-fucose reductase | GDP-4-oxo-L-fucose + H+ + NADPH → GDP-L-fucose + NADP+ | cytosol | 1.1.1.271 | ECS88_2149 | -
GDP-mannose mannosyl hydrolase | H2O + GDP-D-mannose → GDP + H+ + D-Mannose | cytosol | - | ECS88_2148 | -
GDP-mannose phyrophosphatase | H2O + GDP-D-mannose → D-Mannose 1-phosphate + GMP + 2 H+ | cytosol | 3.6.1.-, 3.6.1.21 | ECS88_2646 | -
mannose-1-phosphate guanylyltransferase (GDP) | GDP + D-Mannose 1-phosphate + H+ → Phosphate + GDP-D-mannose | cytosol | 2.7.7.22 | ECS88_2146 | -
GDP-D-mannose dehydratase | GDP-D-mannose → H2O + GDP-4-dehydro-6-deoxy-D-mannose | cytosol | 4.2.1.47 | ECS88_2150 | -

Genes: ECS88_0975, ECS88_0191, ECS88_1107, ECS88_2471, ECS88_1109, ECS88_3131, ECS88_1108, ECS88_4215, ECS88_4206, ECS88_4218, ECS88_0375, ECS88_0095, ECS88_1430, ECS88_2628, ECS88_2629, ECS88_0399, ECS88_0449, ECS88_1857, ECS88_1752, ECS88_4152, ECS88_4211, ECS88_1304, ECS88_2149, ECS88_2148, ECS88_2646, ECS88_4151, ECS88_4426, ECS88_2150, ECS88_2146, ECS88_2709, ECS88_0090, ECS88_3558, ECS88_4212, ECS88_4213, ECS88_4210, ECS88_2138, ECS88_0088, ECS88_4209, ECS88_4208, ECS88_3571, ECS88_0093, ECS88_0091, ECS88_0094, ECS88_4436, ECS88_0858, ECS88_1418, ECS88_3455, ECS88_2127, ECS88_0089, ECS88_2403

Subsystem: Cell Envelope Biosynthesis